Pathway: Biosynthesis of secondary metabolites - Mucilaginibacter sp. PAMC 26640 (part 2 of 2)
KEGG pathway mup01110
Organism: Mucilaginibacter sp. PAMC 26640 (Prokaryotes > Bacteria > Bacteroidota > Mucilaginibacter)
The steps and any description are KEGG's general ones. This genome's genes are matched to them by orthology.

Further reactions:
- Sinapyl alcohol <=> Syringyl lignin (R03919, EC 1.11.1.21). Catalysed by catalase-peroxidase: A0256_04805.
- Dopamine <=> 3,4-Dihydroxyphenylacetaldehyde. Dopamine + H2O + Oxygen <=> 3,4-Dihydroxyphenylacetaldehyde + Ammonia + Hydrogen peroxide (R04300, EC 1.4.3.4). Catalysed by monoamine oxidase: A0256_14790.
- L-Tyrosine <=> 3-(4-Hydroxyphenyl)pyruvate. L-Tyrosine + 2-Oxoglutarate <=> 3-(4-Hydroxyphenyl)pyruvate + L-Glutamate (R00734, EC 2.6.1.1, 2.6.1.9). Catalysed by aspartate aminotransferase: A0256_02915, A0256_15025, A0256_19470; histidinol-phosphate aminotransferase: A0256_12395, A0256_14795.
- Coniferyl alcohol <=> Guaiacyl lignin (R02596, EC 1.11.1.21). Catalysed by catalase-peroxidase: A0256_04805.
- 4-Coumaryl alcohol <=> p-Hydroxyphenyl lignin (R04007, EC 1.11.1.21). Catalysed by catalase-peroxidase: A0256_04805.
- Dimethylallyl diphosphate <=> tRNA containing 6-isopentenyladenosine. Dimethylallyl diphosphate + tRNA adenine <=> Diphosphate + tRNA containing 6-isopentenyladenosine (R01122, EC 2.5.1.75). Catalysed by tRNA dimethylallyltransferase: A0256_10095.
- Dimethylallyl diphosphate <=> 1-Hydroxy-2-methyl-2-butenyl 4-diphosphate. Dimethylallyl diphosphate + 2 Oxidized ferredoxin + H2O <=> 1-Hydroxy-2-methyl-2-butenyl 4-diphosphate + 2 Reduced ferredoxin + 2 H+ (R08210, EC 1.17.7.4). Catalysed by 4-hydroxy-3-methylbut-2-en-1-yl diphosphate reductase: A0256_02285.
- Chorismate <=> 3-[(1-Carboxyvinyl)oxy]benzoate. Chorismate <=> 3-[(1-Carboxyvinyl)oxy]benzoate + H2O (R10666, EC 4.2.1.151). Catalysed by chorismate dehydratase: A0256_19205.
- 3-[(1-Carboxyvinyl)oxy]benzoate <=> 6-Amino-6-deoxyfutalosine. S-Adenosyl-L-methionine + 3-[(1-Carboxyvinyl)oxy]benzoate + H2O <=> 6-Amino-6-deoxyfutalosine + L-Methionine + HCO3- (R10667, EC 2.5.1.120). Catalysed by aminodeoxyfutalosine synthase: A0256_19215.
- Dehypoxanthine futalosine <=> Cyclic dehypoxanthine futalosine. Dehypoxanthine futalosine + S-Adenosyl-L-methionine <=> Cyclic dehypoxanthine futalosine + 5'-Deoxyadenosine + L-Methionine (R08588, EC 1.21.98.1). Catalysed by cyclic dehypoxanthinyl futalosine synthase: A0256_16380.
- Cyclic dehypoxanthine futalosine <=> 1,4-Dihydroxy-6-naphthoate. Cyclic dehypoxanthine futalosine <=> 1,4-Dihydroxy-6-naphthoate + Glycerone (R08589, EC 4.1.99.29). Catalysed by 5,8-dihydroxy-2-naphthoate synthase: A0256_04245.
- 6-Amino-6-deoxyfutalosine <=> Futalosine. 6-Amino-6-deoxyfutalosine + H2O <=> Futalosine + Ammonia (R10695, EC 3.5.4.40). Catalysed by aminodeoxyfutalosine deaminase: A0256_03685.
- Futalosine <=> Dehypoxanthine futalosine. Futalosine + H2O <=> Dehypoxanthine futalosine + Hypoxanthine (R08587, EC 3.2.2.26). Catalysed by futalosine hydrolase: A0256_04250.
- Diacetyl <=> (S)-Acetoin. Diacetyl + NADH + H+ <=> (S)-Acetoin + NAD+ (R09078, EC 1.1.1.304). Catalysed by meso-butanediol dehydrogenase / (S,S)-butanediol dehydrogenase / diacetyl reductase: A0256_14070.
- L-Valine <=> 3-Methyl-2-oxobutanoic acid. L-Valine + H2O + NAD+ <=> 3-Methyl-2-oxobutanoic acid + Ammonia + NADH + H+ (R01434, EC 1.4.1.9). Catalysed by leucine dehydrogenase: A0256_11750.
- L-Isoleucine <=> (S)-3-Methyl-2-oxopentanoic acid. L-Isoleucine + NAD+ + H2O <=> (S)-3-Methyl-2-oxopentanoic acid + Ammonia + NADH + H+ (R02196, EC 1.4.1.9). Catalysed by leucine dehydrogenase: A0256_11750.
- 2-Oxoglutarate <=> Succinyl-CoA. 2-Oxoglutarate + CoA + NAD+ <=> Succinyl-CoA + CO2 + NADH + H+ (R08549, EC 1.2.1.105). Catalysed by 2-oxoglutarate dehydrogenase E1 component: A0256_24335; dihydrolipoyl dehydrogenase: A0256_10215, A0256_18430; 2-oxoglutarate dehydrogenase E2 component (dihydrolipoamide succinyltransferase): A0256_19245, A0256_24330.
- L-Glutamate <=> 2-Oxoglutarate. 2 L-Glutamate + NADP+ <=> L-Glutamine + 2-Oxoglutarate + NADPH + H+ (R00114, EC 1.4.1.13). Catalysed by glutamate synthase (NADPH) large chain: A0256_12420; glutamate synthase (NADPH) small chain: gltD (A0256_12425).
- L-Glutamate <=> L-Glutamyl 5-phosphate. ATP + L-Glutamate <=> ADP + L-Glutamyl 5-phosphate (R00239, EC 2.7.2.11). Catalysed by glutamate 5-kinase: A0256_15285.
- L-Glutamate <=> N-Acetyl-L-glutamate. Acetyl-CoA + L-Glutamate <=> CoA + N-Acetyl-L-glutamate (R00259, EC 2.3.1.1). Catalysed by amino-acid N-acetyltransferase: A0256_17880.
- N-Acetyl-L-glutamate <=> N-Acetyl-L-glutamate 5-phosphate. ATP + N-Acetyl-L-glutamate <=> ADP + N-Acetyl-L-glutamate 5-phosphate (R02649, EC 2.7.2.8). Catalysed by acetylglutamate kinase: A0256_15715.
- Uroporphyrinogen I <=> Coproporphyrinogen I. Uroporphyrinogen I <=> Coproporphyrinogen I + 4 CO2 (R04972, EC 4.1.1.37). Catalysed by uroporphyrinogen decarboxylase: A0256_09530.
- Protoporphyrin <=> Magnesium protoporphyrin. ATP + Protoporphyrin + Magnesium cation + H2O <=> ADP + Orthophosphate + Magnesium protoporphyrin + 2 H+ (R03877, EC 6.6.1.1). Catalysed by magnesium chelatase subunit I: A0256_01790.
- Heme <=> Heme O. Heme + H2O + trans,trans-Farnesyl diphosphate <=> Heme O + Diphosphate (R07411, EC 2.5.1.141). Catalysed by heme o synthase: A0256_08365.
- Heme O <=> Heme A. Heme O + H2O + 2 Acceptor <=> Heme A + 2 Reduced acceptor (R07412, EC 1.17.99.9). Catalysed by heme a synthase: A0256_08360.
- 3-Phospho-D-glycerate <=> 3-Phospho-D-glyceroyl phosphate. ATP + 3-Phospho-D-glycerate <=> ADP + 3-Phospho-D-glyceroyl phosphate (R01512, EC 2.7.2.3). Catalysed by phosphoglycerate kinase: pgk (A0256_10640).
- 3-Phospho-D-glycerate <=> 3-Phosphonooxypyruvate. 3-Phospho-D-glycerate + NAD+ <=> 3-Phosphonooxypyruvate + NADH + H+ (R01513, EC 1.1.1.95). Catalysed by D-3-phosphoglycerate dehydrogenase / 2-oxoglutarate reductase: A0256_06120, A0256_08155, A0256_17200.
- L-Serine <=> Pyruvate. L-Serine <=> Pyruvate + Ammonia (R00220, EC 4.3.1.17, 4.3.1.19). Catalysed by L-serine dehydratase: A0256_03840; threonine dehydratase: A0256_10280.
- O-Phospho-L-serine <=> 3-Phosphonooxypyruvate. O-Phospho-L-serine + 2-Oxoglutarate <=> 3-Phosphonooxypyruvate + L-Glutamate (R04173, EC 2.6.1.52). Catalysed by phosphoserine aminotransferase: A0256_17195.
- L-Serine <=> L-Cysteine. L-Serine + Hydrogen sulfide <=> L-Cysteine + H2O (R00891, EC 4.2.1.22). Catalysed by cystathionine beta-synthase: A0256_12210.
- L-Serine <=> L-Cystathionine. L-Serine + L-Homocysteine <=> L-Cystathionine + H2O (R01290, EC 4.2.1.22). Catalysed by cystathionine beta-synthase: A0256_12210.
- L-Cystathionine <=> L-Cysteine. L-Cystathionine + H2O <=> L-Cysteine + Ammonia + 2-Oxobutanoate (R01001, EC 4.4.1.1). Catalysed by cystathionine gamma-lyase: A0256_13815.
- L-Homocysteine <=> L-Methionine. 5-Methyltetrahydrofolate + L-Homocysteine <=> Tetrahydrofolate + L-Methionine (R00946, EC 2.1.1.13). Catalysed by 5-methyltetrahydrofolate--homocysteine methyltransferase: A0256_08020.
- 2-(2'-Methylthio)ethylmalic acid <=> 3-(2'-Methylthio)ethylmalic acid (R08620, EC 4.2.1.170). Catalysed by 3-isopropylmalate/(R)-2-methylmalate dehydratase large subunit: A0256_10310.
- 2-Oxo-5-methylthiopentanoic acid <=> Homomethionine. 2-Oxo-5-methylthiopentanoic acid + L-Amino acid <=> Homomethionine + 2-Oxo acid (R08622, EC 2.6.1.-). Catalysed by branched-chain amino acid aminotransferase: A0256_08130, A0256_21595.
- L-Homocysteine <=> L-Methionine. 5-Methyltetrahydropteroyltri-L-glutamate + L-Homocysteine <=> Tetrahydropteroyltri-L-glutamate + L-Methionine (R04405, EC 2.1.1.14). Catalysed by 5-methyltetrahydropteroyltriglutamate--homocysteine methyltransferase: A0256_10830.
- 2-Phospho-D-glycerate <=> Phosphoenolpyruvate. 2-Phospho-D-glycerate <=> Phosphoenolpyruvate + H2O (R00658, EC 4.2.1.11). Catalysed by enolase 1/2/3: eno (A0256_24130).
- 2-Phospho-D-glycerate <=> 3-Phospho-D-glycerate (R01518, EC 5.4.2.11, 5.4.2.12). Catalysed by 2,3-bisphosphoglycerate-dependent phosphoglycerate mutase: gpmA (A0256_18895); 2,3-bisphosphoglycerate-independent phosphoglycerate mutase: A0256_21740.
- Ammonia <=> L-Glutamine. L-Glutamine + H2O <=> L-Glutamate + Ammonia (R00256, EC 3.5.1.2, 6.3.5.5). Catalysed by carbamoyl-phosphate synthase large subunit: A0256_06075, A0256_20445; carbamoyl-phosphate synthase small subunit: A0256_24005; phosphoribosylformylglycinamidine synthase subunit PurQ / glutaminase: A0256_03115.
- L-Proline <=> (S)-1-Pyrroline-5-carboxylate. L-Proline + NAD+ <=> (S)-1-Pyrroline-5-carboxylate + NADH + H+ (R01248, EC 1.5.1.2). Catalysed by pyrroline-5-carboxylate reductase: A0256_15710.
- L-Proline <=> (S)-1-Pyrroline-5-carboxylate. L-Proline + NADP+ <=> (S)-1-Pyrroline-5-carboxylate + NADPH + H+ (R01251, EC 1.5.1.2). Catalysed by pyrroline-5-carboxylate reductase: A0256_15710.
- L-Proline <=> (S)-1-Pyrroline-5-carboxylate. L-Proline + Quinone <=> (S)-1-Pyrroline-5-carboxylate + Hydroquinone (R01253, EC 1.5.5.2). Catalysed by proline dehydrogenase: A0256_16915.
- CDP-diacylglycerol <=> Phosphatidylserine. CDP-diacylglycerol + L-Serine <=> CMP + Phosphatidylserine (R01800, EC 2.7.8.8). Catalysed by CDP-diacylglycerol---serine O-phosphatidyltransferase: A0256_11990.
- Phosphatidate <=> CDP-diacylglycerol. CTP + Phosphatidate <=> Diphosphate + CDP-diacylglycerol (R01799, EC 2.7.7.41). Catalysed by phosphatidate cytidylyltransferase: A0256_06220.
- Phosphatidate <=> 1-Acyl-sn-glycerol 3-phosphate. Phosphatidate + CoA <=> 1-Acyl-sn-glycerol 3-phosphate + Acyl-CoA (R02241, EC 2.3.1.51). Catalysed by 1-acyl-sn-glycerol-3-phosphate acyltransferase: A0256_06705, A0256_12070.
- Phosphatidylcholine <=> 1,2-Diacyl-sn-glycerol. Phosphatidylcholine + H2O <=> 1,2-Diacyl-sn-glycerol + Choline phosphate (R01312, EC 3.1.4.3). Catalysed by phospholipase C: A0256_09190.
- 1,2-Diacyl-sn-glycerol <=> Phosphatidate. ATP + 1,2-Diacyl-sn-glycerol <=> ADP + Phosphatidate (R02240, EC 2.7.1.107). Catalysed by diacylglycerol kinase (ATP): A0256_02775.
- Phosphatidylethanolamine <=> 1,2-Diacyl-sn-glycerol. Phosphatidylethanolamine + H2O <=> 1,2-Diacyl-sn-glycerol + Ethanolamine phosphate (R02052, EC 3.1.4.3). Catalysed by phospholipase C: A0256_09190.
- ADP <=> ATP. ATP + NDP <=> ADP + Nucleoside triphosphate (R00331, EC 2.7.4.6). Catalysed by nucleoside-diphosphate kinase: A0256_08750.
- L-Glutamate 5-semialdehyde <=> L-Glutamyl 5-phosphate. L-Glutamate 5-semialdehyde + Orthophosphate + NADP+ <=> L-Glutamyl 5-phosphate + NADPH + H+ (R03313, EC 1.2.1.41). Catalysed by glutamate-5-semialdehyde dehydrogenase: A0256_15280.
- N-Acetyl-L-glutamate 5-semialdehyde <=> N-Acetyl-L-glutamate 5-phosphate. N-Acetyl-L-glutamate 5-semialdehyde + Orthophosphate + NADP+ <=> N-Acetyl-L-glutamate 5-phosphate + NADPH + H+ (R03443, EC 1.2.1.38). Catalysed by N-acetyl-gamma-glutamyl-phosphate reductase: A0256_19410.
- sn-Glycerol 3-phosphate <=> Glycerone phosphate. sn-Glycerol 3-phosphate + NAD+ <=> Glycerone phosphate + NADH + H+ (R00842, EC 1.1.1.94). Catalysed by glycerol-3-phosphate dehydrogenase (NAD(P)+): A0256_08485.
- sn-Glycerol 3-phosphate <=> Glycerone phosphate. sn-Glycerol 3-phosphate + NADP+ <=> Glycerone phosphate + NADPH + H+ (R00844, EC 1.1.1.94). Catalysed by glycerol-3-phosphate dehydrogenase (NAD(P)+): A0256_08485.
- sn-Glycerol 3-phosphate <=> 1-Acyl-sn-glycerol 3-phosphate. Acyl phosphate + sn-Glycerol 3-phosphate <=> 1-Acyl-sn-glycerol 3-phosphate + Orthophosphate (R12241, EC 2.3.1.275). Catalysed by acyl phosphate:glycerol-3-phosphate acyltransferase: A0256_21725.
- D-Ribulose 5-phosphate <=> D-Xylulose 5-phosphate (R01529, EC 5.1.3.1). Catalysed by ribulose-phosphate 3-epimerase: A0256_17190.
- 2-Polyprenyl-6-methoxy-1,4-benzoquinone <=> 2-Polyprenyl-3-methyl-6-methoxy-1,4-benzoquinone. 2-Polyprenyl-6-methoxy-1,4-benzoquinone + S-Adenosyl-L-methionine <=> 2-Polyprenyl-3-methyl-6-methoxy-1,4-benzoquinone + S-Adenosyl-L-homocysteine (R08774). Catalysed by demethylmenaquinone methyltransferase / 2-methoxy-6-polyprenyl-1,4-benzoquinol methylase: A0256_21925.
- D-Fructose 6-phosphate <=> D-Fructose 1,6-bisphosphate. ATP + D-Fructose 6-phosphate <=> ADP + D-Fructose 1,6-bisphosphate (R00756, EC 2.7.1.11). Catalysed by 6-phosphofructokinase 1: A0256_06520, A0256_20940.
- D-Fructose 1,6-bisphosphate <=> Glycerone phosphate + D-Glyceraldehyde 3-phosphate (R01068, EC 4.1.2.13). Catalysed by fructose-bisphosphate aldolase, class I: A0256_19465; fructose-bisphosphate aldolase, class II: A0256_11820.
- D-Glyceraldehyde 3-phosphate <=> Glycerone phosphate (R01015, EC 5.3.1.1). Catalysed by triosephosphate isomerase (TIM): A0256_16330.
- D-Glyceraldehyde 3-phosphate <=> 3-Phospho-D-glyceroyl phosphate. D-Glyceraldehyde 3-phosphate + Orthophosphate + NAD+ <=> 3-Phospho-D-glyceroyl phosphate + NADH + H+ (R01061, EC 1.2.1.12). Catalysed by glyceraldehyde 3-phosphate dehydrogenase (phosphorylating): A0256_10630, A0256_20950.
- D-Glyceraldehyde 3-phosphate + D-Fructose 6-phosphate <=> D-Erythrose 4-phosphate + D-Xylulose 5-phosphate. D-Fructose 6-phosphate + D-Glyceraldehyde 3-phosphate <=> D-Erythrose 4-phosphate + D-Xylulose 5-phosphate (R01067, EC 2.2.1.1). Catalysed by transketolase: A0256_04650, A0256_06360, A0256_06365.
- D-Glyceraldehyde 3-phosphate + Sedoheptulose 7-phosphate <=> D-Xylulose 5-phosphate + D-Ribose 5-phosphate. Sedoheptulose 7-phosphate + D-Glyceraldehyde 3-phosphate <=> D-Ribose 5-phosphate + D-Xylulose 5-phosphate (R01641, EC 2.2.1.1). Catalysed by transketolase: A0256_04650, A0256_06360, A0256_06365.
- D-Ribose 5-phosphate <=> 5-Phospho-alpha-D-ribose 1-diphosphate. ATP + D-Ribose 5-phosphate <=> AMP + 5-Phospho-alpha-D-ribose 1-diphosphate (R01049, EC 2.7.6.1). Catalysed by ribose-phosphate pyrophosphokinase: A0256_09890, A0256_22625.
- D-Ribose 5-phosphate <=> D-Ribulose 5-phosphate (R01056, EC 5.3.1.6). Catalysed by ribose 5-phosphate isomerase A: A0256_04655, A0256_15525; ribose 5-phosphate isomerase B: A0256_06180.
- D-Glyceraldehyde 3-phosphate + Sedoheptulose 7-phosphate <=> D-Erythrose 4-phosphate + D-Fructose 6-phosphate. Sedoheptulose 7-phosphate + D-Glyceraldehyde 3-phosphate <=> D-Erythrose 4-phosphate + D-Fructose 6-phosphate (R08575, EC 2.2.1.2). Catalysed by transaldolase: A0256_04660.
- 2-Oxoadipate <=> Glutaryl-CoA. 2-Oxoadipate + CoA + NAD+ <=> Glutaryl-CoA + CO2 + NADH + H+ (R01933, EC 1.2.1.-). Catalysed by dihydrolipoyl dehydrogenase: A0256_10215, A0256_18430; 2-oxoglutarate dehydrogenase E2 component (dihydrolipoamide succinyltransferase): A0256_19245, A0256_24330.
- Glutaryl-CoA <=> Crotonoyl-CoA. Glutaryl-CoA + Electron-transferring flavoprotein <=> Crotonoyl-CoA + Reduced electron-transferring flavoprotein + CO2 (R02488, EC 1.3.8.6). Catalysed by glutaryl-CoA dehydrogenase: A0256_15820.
- Indole <=> L-Tryptophan. L-Serine + Indole <=> L-Tryptophan + H2O (R00674, EC 4.2.1.20). Catalysed by tryptophan synthase alpha chain: A0256_18780; tryptophan synthase beta chain: A0256_18485.
- L-Arginine <=> L-Citrulline. L-Arginine + H2O <=> L-Citrulline + Ammonia (R00552, EC 3.5.3.6). Catalysed by arginine deiminase: A0256_15345.
- L-Arginine <=> Agmatine. L-Arginine <=> Agmatine + CO2 (R00566, EC 4.1.1.19). Catalysed by arginine decarboxylase: A0256_15330.
- Agmatine <=> N-Carbamoylputrescine. Agmatine + H2O <=> N-Carbamoylputrescine + Ammonia (R01416, EC 3.5.3.12). Catalysed by agmatine deiminase: A0256_11310.
- Propanoyl-CoA <=> (S)-Methylmalonyl-CoA. ATP + Propanoyl-CoA + HCO3- <=> ADP + Orthophosphate + (S)-Methylmalonyl-CoA (R01859, EC 6.4.1.3). Catalysed by propionyl-CoA carboxylase beta subunit: A0256_11090.
- Prephenate <=> 3-(4-Hydroxyphenyl)pyruvate. Prephenate + NADP+ <=> 3-(4-Hydroxyphenyl)pyruvate + CO2 + NADPH + H+ (R01730, EC 1.3.1.13). Catalysed by prephenate dehydrogenase (NADP+): A0256_09280.
- Isocitrate <=> Oxalosuccinate. Isocitrate + NADP+ <=> Oxalosuccinate + NADPH + H+ (R01899, EC 1.1.1.42). Catalysed by isocitrate dehydrogenase: A0256_15700, A0256_23505.
- Oxalosuccinate <=> 2-Oxoglutarate. Oxalosuccinate <=> 2-Oxoglutarate + CO2 (R00268, EC 1.1.1.42). Catalysed by isocitrate dehydrogenase: A0256_15700, A0256_23505.
- (S)-Malate <=> Oxaloacetate. (S)-Malate + Quinone <=> Oxaloacetate + Hydroquinone (R00361, EC 1.1.5.4). Catalysed by malate dehydrogenase (quinone): A0256_16430.
- (S)-Malate <=> Fumarate. (S)-Malate <=> Fumarate + H2O (R01082, EC 4.2.1.2). Catalysed by fumarate hydratase, class II: fumC (A0256_00705), fumC (A0256_07060).
- D-Glucose 1-phosphate <=> alpha-D-Glucose 6-phosphate (R00959, EC 5.4.2.2). Catalysed by phosphoglucomutase: A0256_23870.
- alpha-D-Glucose 6-phosphate <=> beta-D-Glucose 6-phosphate (R02739, EC 5.3.1.9). Catalysed by glucose-6-phosphate isomerase: pgi (A0256_08265).
- beta-D-Glucose 6-phosphate <=> D-Glucono-1,5-lactone 6-phosphate. beta-D-Glucose 6-phosphate + NADP+ <=> D-Glucono-1,5-lactone 6-phosphate + NADPH + H+ (R02736, EC 1.1.1.363, 1.1.1.49). Catalysed by glucose-6-phosphate 1-dehydrogenase: A0256_04675.
- D-Glucono-1,5-lactone 6-phosphate <=> 6-Phospho-D-gluconate. D-Glucono-1,5-lactone 6-phosphate + H2O <=> 6-Phospho-D-gluconate (R02035, EC 3.1.1.31). Catalysed by 6-phosphogluconolactonase: A0256_04680; 6-phosphogluconolactonase: A0256_08640.
- 6-Phospho-D-gluconate <=> D-Ribulose 5-phosphate. 6-Phospho-D-gluconate + NADP+ <=> D-Ribulose 5-phosphate + CO2 + NADPH + H+ (R01528, EC 1.1.1.44). Catalysed by 6-phosphogluconate dehydrogenase: A0256_04670.
- 6-Phospho-D-gluconate <=> D-Ribulose 5-phosphate. 6-Phospho-D-gluconate + NAD+ <=> D-Ribulose 5-phosphate + CO2 + NADH + H+ (R10221, EC 1.1.1.343). Catalysed by 6-phosphogluconate dehydrogenase: A0256_04670.
- beta-D-Glucose 6-phosphate <=> D-Glucono-1,5-lactone 6-phosphate. beta-D-Glucose 6-phosphate + NAD+ <=> D-Glucono-1,5-lactone 6-phosphate + NADH + H+ (R10907, EC 1.1.1.363). Catalysed by glucose-6-phosphate 1-dehydrogenase: A0256_04675.
- alpha-D-Glucose 6-phosphate <=> beta-D-Fructose 6-phosphate (R02740, EC 5.3.1.9). Catalysed by glucose-6-phosphate isomerase: pgi.
- alpha-D-Glucose 6-phosphate <=> D-Fructose 6-phosphate (R13199, EC 5.3.1.9). Catalysed by glucose-6-phosphate isomerase: pgi.
- D-Glucose 1-phosphate <=> D-Glucose 6-phosphate (R08639, EC 5.4.2.2). Catalysed by phosphoglucomutase: A0256_23870.
- D-Glucono-1,5-lactone <=> D-Gluconic acid. D-Glucono-1,5-lactone + H2O <=> D-Gluconic acid (R01519, EC 3.1.1.17). Catalysed by gluconolactonase: A0256_19130.
- D-Gluconic acid <=> 6-Phospho-D-gluconate. ATP + D-Gluconic acid <=> ADP + 6-Phospho-D-gluconate (R01737, EC 2.7.1.12). Catalysed by gluconokinase: A0256_15250.
- D-Glucose <=> D-Glucono-1,5-lactone. D-Glucose + Ubiquinone <=> D-Glucono-1,5-lactone + Ubiquinol (R06620, EC 1.1.5.2). Catalysed by quinoprotein glucose dehydrogenase: A0256_16520.
- D-Glucose 6-phosphate <=> D-Fructose 6-phosphate (R00771, EC 5.3.1.9). Catalysed by glucose-6-phosphate isomerase: pgi.
- D-Glucose 6-phosphate <=> 1D-myo-Inositol 3-phosphate (R07324, EC 5.5.1.4). Catalysed by myo-inositol-1-phosphate synthase: A0256_14990.
- 1D-myo-Inositol 3-phosphate <=> myo-Inositol. 1D-myo-Inositol 3-phosphate + H2O <=> myo-Inositol + Orthophosphate (R01187, EC 3.1.3.25). Catalysed by myo-inositol-1(or 4)-monophosphatase: A0256_16980.
- Starch <=> D-Glucose 1-phosphate. Starch + Orthophosphate <=> Amylose + D-Glucose 1-phosphate (R02111, EC 2.4.1.1). Catalysed by glycogen phosphorylase: A0256_00495; pullulanase: A0256_07595.
- Starch <=> Maltose + Dextrin. Starch <=> Dextrin + Maltose (R02112, EC 3.2.1.1, 3.2.1.133). Catalysed by alpha-amylase: A0256_00040; cyclomaltodextrinase / maltogenic alpha-amylase / neopullulanase: A0256_01420.
- Maltodextrin <=> Maltose. Maltodextrin + H2O <=> Maltose (R11262, EC 3.2.1.1, 3.2.1.133). Catalysed by alpha-amylase: A0256_00040; cyclomaltodextrinase / maltogenic alpha-amylase / neopullulanase: A0256_01420.
- alpha,alpha-Trehalose <=> D-Glucose. alpha,alpha-Trehalose + H2O <=> 2 D-Glucose (R00010, EC 3.2.1.28). Catalysed by alpha,alpha-trehalase: A0256_11605.
- L-Homoserine <=> O-Succinyl-L-homoserine. Succinyl-CoA + L-Homoserine <=> CoA + O-Succinyl-L-homoserine (R01777, EC 2.3.1.46). Catalysed by homoserine O-acetyltransferase/O-succinyltransferase: A0256_19235.
- O-Succinyl-L-homoserine <=> Succinate + L-Cystathionine. O-Succinyl-L-homoserine + L-Cysteine <=> L-Cystathionine + Succinate (R03260, EC 2.5.1.48). Catalysed by cystathionine gamma-synthase: A0256_19225.
- Succinate <=> Succinyl-CoA. ATP + Succinate + CoA <=> ADP + Orthophosphate + Succinyl-CoA (R00405, EC 6.2.1.5). Catalysed by succinyl-CoA synthetase alpha subunit: A0256_10780; succinyl-CoA synthetase beta subunit: sucC (A0256_18740).
- Succinate <=> Fumarate. Quinone + Succinate <=> Hydroquinone + Fumarate (R02164, EC 1.3.5.1). Catalysed by succinate dehydrogenase flavoprotein subunit: sdhA (A0256_00685), sdhA (A0256_05385), sdhA (A0256_19985); succinate dehydrogenase iron-sulfur subunit: A0256_00680, A0256_05380, A0256_19980; succinate dehydrogenase cytochrome b subunit: A0256_00690, A0256_05390, A0256_19990.
- L-Threonine <=> Glycine. L-Threonine <=> Glycine + Acetaldehyde (R00751, EC 4.1.2.48). Catalysed by threonine aldolase: A0256_18850.
- L-Threonine <=> 2-Oxobutanoate. L-Threonine <=> 2-Oxobutanoate + Ammonia (R00996, EC 4.3.1.19). Catalysed by threonine dehydratase: A0256_10280.
- (3R,2'S)-Myxol 2'-alpha-L-fucoside <=> (3S,2'S)-4-Ketomyxol 2'-alpha-L-fucoside. (3R,2'S)-Myxol 2'-alpha-L-fucoside + 2 Reduced acceptor + 2 Oxygen <=> (3S,2'S)-4-Ketomyxol 2'-alpha-L-fucoside + 2 Acceptor + 3 H2O (R07557, EC 1.14.99.64). Catalysed by beta-carotene/zeaxanthin 4-ketolase: A0256_02290.
- Links Echinenone and 3'-Hydroxyechinenone. Echinenone + 2 Reduced ferredoxin + H+ + Oxygen <=> 3'-Hydroxyechinenone + 2 Oxidized ferredoxin + H2O (R07561, EC 1.14.15.24). Catalysed by beta-carotene 3-hydroxylase: A0256_10220.
- Links 3'-Hydroxyechinenone and Phoenicoxanthin. 3'-Hydroxyechinenone + 2 Reduced acceptor + 2 Oxygen <=> Phoenicoxanthin + 2 Acceptor + 3 H2O (R07566, EC 1.14.99.64). Catalysed by beta-carotene/zeaxanthin 4-ketolase: A0256_02290.
- Links 3'-Hydroxyechinenone and Adonixanthin. 3'-Hydroxyechinenone + 2 Reduced ferredoxin + H+ + Oxygen <=> Adonixanthin + 2 Oxidized ferredoxin + H2O (R07569, EC 1.14.15.24). Catalysed by beta-carotene 3-hydroxylase: A0256_10220.
- Adonixanthin <=> Astaxanthin. Adonixanthin + 2 Reduced acceptor + 2 Oxygen <=> Astaxanthin + 2 Acceptor + 3 H2O (R07573, EC 1.14.99.64). Catalysed by beta-carotene/zeaxanthin 4-ketolase: A0256_02290.
- Echinenone <=> 3-Hydroxyechinenone. Echinenone + 2 Reduced ferredoxin + H+ + Oxygen <=> 3-Hydroxyechinenone + 2 Oxidized ferredoxin + H2O (R07562, EC 1.14.15.24). Catalysed by beta-carotene 3-hydroxylase: A0256_10220.
- 3-Hydroxyechinenone <=> Phoenicoxanthin. 3-Hydroxyechinenone + 2 Reduced acceptor + 2 Oxygen <=> Phoenicoxanthin + 2 Acceptor + 3 H2O (R07567, EC 1.14.99.63). Catalysed by beta-carotene/zeaxanthin 4-ketolase: A0256_02290.
- 3-Hydroxyechinenone <=> Adonixanthin. 3-Hydroxyechinenone + 2 Reduced ferredoxin + H+ + Oxygen <=> Adonixanthin + 2 Oxidized ferredoxin + H2O (R07570, EC 1.14.15.24). Catalysed by beta-carotene 3-hydroxylase: A0256_10220.
- Zeaxanthin <=> Adonixanthin. Zeaxanthin + 2 Reduced acceptor + 2 Oxygen <=> Adonixanthin + 2 Acceptor + 3 H2O (R07571, EC 1.14.99.64). Catalysed by beta-carotene/zeaxanthin 4-ketolase: A0256_02290.
- Links beta-Cryptoxanthin and 3'-Hydroxyechinenone. beta-Cryptoxanthin + 2 Reduced acceptor + 2 Oxygen <=> 3'-Hydroxyechinenone + 2 Acceptor + 3 H2O (R07564, EC 1.14.99.63). Catalysed by beta-carotene/zeaxanthin 4-ketolase: A0256_02290.
- beta-Cryptoxanthin <=> 3-Hydroxyechinenone. beta-Cryptoxanthin + 2 Reduced acceptor + 2 Oxygen <=> 3-Hydroxyechinenone + 2 Acceptor + 3 H2O (R07565, EC 1.14.99.64). Catalysed by beta-carotene/zeaxanthin 4-ketolase: A0256_02290.
- Penicillin <=> 6-Aminopenicillanate. Penicillin + H2O <=> Carboxylate + 6-Aminopenicillanate (R02170, EC 3.5.1.11). Catalysed by penicillin G amidase: A0256_21085.
- Fe-coproporphyrin III <=> Coproporphyrin III. Fe-coproporphyrin III + 2 H+ <=> Coproporphyrin III + Fe2+ (R11329, EC 4.99.1.9). Catalysed by protoporphyrin/coproporphyrin ferrochelatase: A0256_02295.
- Aminofructose 6-phosphate <=> Iminoerythrose 4-phosphate. Aminofructose 6-phosphate + D-Ribose 5-phosphate <=> Iminoerythrose 4-phosphate + Sedoheptulose 7-phosphate (R06590, EC 2.2.1.1). Catalysed by transketolase: A0256_04650, A0256_06360, A0256_06365.
- 4,4'-Diaponeurosporene <=> 4,4'-Diaponeurosporenic acid. 4,4'-Diaponeurosporene + 3 Reduced acceptor + 3 Oxygen <=> 4,4'-Diaponeurosporenic acid + 3 Acceptor + 4 H2O (R07654). Catalysed by diapolycopene oxygenase: A0256_02300.
- 4,4'-Diapolycopene <=> 4,4'-Diapolycopenedial. 4,4'-Diapolycopene + 4 Reduced acceptor + 4 Oxygen <=> 4,4'-Diapolycopenedial + 4 Acceptor + 6 H2O (R09671, EC 1.14.99.44). Catalysed by diapolycopene oxygenase: A0256_02300.
- AMP <=> ADP. ATP + AMP <=> 2 ADP (R00127, EC 2.7.4.3). Catalysed by adenylate kinase: A0256_10420.
- IMP <=> 1-(5'-Phosphoribosyl)-5-formamido-4-imidazolecarboxamide. IMP + H2O <=> 1-(5'-Phosphoribosyl)-5-formamido-4-imidazolecarboxamide (R01127, EC 3.5.4.10). Catalysed by phosphoribosylaminoimidazolecarboxamide formyltransferase / IMP cyclohydrolase: A0256_23955.
- IMP <=> Xanthosine 5'-phosphate. IMP + NAD+ + H2O <=> Xanthosine 5'-phosphate + NADH + H+ (R01130, EC 1.1.1.205). Catalysed by IMP dehydrogenase: A0256_15650.
- Xanthosine 5'-phosphate <=> Xanthine. Xanthosine 5'-phosphate + Diphosphate <=> Xanthine + 5-Phospho-alpha-D-ribose 1-diphosphate (R02142, EC 2.4.2.8). Catalysed by hypoxanthine phosphoribosyltransferase: A0256_05215.
- Xanthosine 5'-phosphate <=> Xanthosine. Xanthosine 5'-phosphate + H2O <=> Xanthosine + Orthophosphate (R02719, EC 3.1.3.5). Catalysed by 5'-nucleotidase: A0256_18865; 5'/3'-nucleotidase: A0256_01445.
- Xanthosine <=> Xanthine. Xanthosine + Orthophosphate <=> Xanthine + alpha-D-Ribose 1-phosphate (R02297, EC 2.4.2.1). Catalysed by purine-nucleoside phosphorylase: A0256_24175.
- L-Asparagine <=> L-Aspartate. L-Asparagine + H2O <=> L-Aspartate + Ammonia (R00485, EC 3.5.1.1). Catalysed by L-asparaginase: A0256_08775; L-asparaginase / beta-aspartyl-peptidase: A0256_05570.
- Sulfate <=> Adenylyl sulfate. ATP + Sulfate <=> Diphosphate + Adenylyl sulfate (R00529, EC 2.7.7.4). Catalysed by sulfate adenylyltransferase subunit 1: A0256_15300; sulfate adenylyltransferase subunit 2: A0256_15305.
- L-Asparagine <=> L-Aspartate. ATP + L-Aspartate + L-Glutamine + H2O <=> AMP + Diphosphate + L-Asparagine + L-Glutamate (R00578, EC 6.3.5.4). Catalysed by asparagine synthase (glutamine-hydrolysing): A0256_10600.
- N-Acetylornithine <=> L-Ornithine. N-Acetylornithine + H2O <=> Acetate + L-Ornithine (R00669, EC 3.5.1.16). Catalysed by acetylornithine deacetylase: A0256_21300.
- Ethanol <=> Acetaldehyde. Ethanol + NADP+ <=> Acetaldehyde + NADPH + H+ (R00746, EC 1.1.1.2). Catalysed by alcohol dehydrogenase (NADP+): A0256_00070, A0256_20315.
- Ethanol <=> Acetaldehyde. Ethanol + NAD+ <=> Acetaldehyde + NADH + H+ (R00754, EC 1.1.1.1). Catalysed by S-(hydroxymethyl)glutathione dehydrogenase / alcohol dehydrogenase: A0256_18685; alcohol dehydrogenase, propanol-preferring: A0256_20065.
- 5-Phosphoribosylamine <=> 5-Phospho-alpha-D-ribose 1-diphosphate. 5-Phosphoribosylamine + Diphosphate + L-Glutamate <=> L-Glutamine + 5-Phospho-alpha-D-ribose 1-diphosphate + H2O (R01072, EC 2.4.2.14). Catalysed by amidophosphoribosyltransferase: A0256_21805.
- L-Leucine <=> 4-Methyl-2-oxopentanoate. L-Leucine + H2O + NAD+ <=> 4-Methyl-2-oxopentanoate + Ammonia + NADH + H+ (R01088, EC 1.4.1.9). Catalysed by leucine dehydrogenase: A0256_11750.
- L-Leucine <=> 4-Methyl-2-oxopentanoate. L-Leucine + 2-Oxoglutarate <=> 4-Methyl-2-oxopentanoate + L-Glutamate (R01090, EC 2.6.1.42). Catalysed by branched-chain amino acid aminotransferase: A0256_08130, A0256_21595.
- alpha-D-Glucose <=> beta-D-Glucose (R01602, EC 5.1.3.3). Catalysed by aldose 1-epimerase: A0256_16470.
- beta-D-Glucose <=> beta-D-Glucose 6-phosphate. Polyphosphate + beta-D-Glucose <=> Polyphosphate + beta-D-Glucose 6-phosphate (R02187, EC 2.7.1.63). Catalysed by polyphosphate glucokinase: A0256_04645.
- Apo-[acyl-carrier protein] <=> Acyl-carrier protein. CoA + Apo-[acyl-carrier protein] <=> Adenosine 3',5'-bisphosphate + Acyl-carrier protein (R01625, EC 2.7.8.7). Catalysed by holo-[acyl-carrier protein] synthase: A0256_23805.
- alpha-D-Glucose <=> alpha-D-Glucose 6-phosphate. Polyphosphate + alpha-D-Glucose <=> Polyphosphate + alpha-D-Glucose 6-phosphate (R02189, EC 2.7.1.63). Catalysed by polyphosphate glucokinase: A0256_04645.
- N-Acetylornithine <=> N-Acetyl-L-glutamate 5-semialdehyde. N-Acetylornithine + 2-Oxoglutarate <=> N-Acetyl-L-glutamate 5-semialdehyde + L-Glutamate (R02283, EC 2.6.1.11). Catalysed by acetylornithine/N-succinyldiaminopimelate aminotransferase: A0256_19415.
- Prunasin <=> Mandelonitrile. Prunasin + H2O <=> Mandelonitrile + D-Glucose (R02558, EC 3.2.1.21). Catalysed by beta-glucosidase: A0256_04180, A0256_20270, A0256_21150, A0256_21545; beta-glucosidase: A0256_15810.
- (R,R)-Butane-2,3-diol <=> (R)-Acetoin. (R,R)-Butane-2,3-diol + NAD+ <=> (R)-Acetoin + NADH + H+ (R02946, EC 1.1.1.4). Catalysed by meso-butanediol dehydrogenase / (S,S)-butanediol dehydrogenase / diacetyl reductase: A0256_14070.
- Prunasin <=> Amygdalin. Prunasin + D-Glucose <=> Amygdalin + H2O (R02985, EC 3.2.1.21). Catalysed by beta-glucosidase: A0256_04180, A0256_20270, A0256_21150, A0256_21545; beta-glucosidase: A0256_15810.
- (S)-3-Hydroxybutanoyl-CoA <=> Crotonoyl-CoA. (S)-3-Hydroxybutanoyl-CoA <=> Crotonoyl-CoA + H2O (R03026, EC 4.2.1.150). Catalysed by short-chain-enoyl-CoA hydratase: A0256_07180.
- (S,S)-Butane-2,3-diol <=> (S)-Acetoin. (S,S)-Butane-2,3-diol + NAD+ <=> (S)-Acetoin + NADH + H+ (R03707, EC 1.1.1.76). Catalysed by meso-butanediol dehydrogenase / (S,S)-butanediol dehydrogenase / diacetyl reductase: A0256_14070.
- 5-Phosphoribosylamine <=> 5'-Phosphoribosylglycinamide. ATP + 5-Phosphoribosylamine + Glycine <=> ADP + Orthophosphate + 5'-Phosphoribosylglycinamide (R04144, EC 6.3.4.13). Catalysed by phosphoribosylamine---glycine ligase: A0256_08185.
- 5'-Phosphoribosylglycinamide <=> 5'-Phosphoribosyl-N-formylglycinamide. 10-Formyltetrahydrofolate + 5'-Phosphoribosylglycinamide <=> Tetrahydrofolate + 5'-Phosphoribosyl-N-formylglycinamide (R04325, EC 2.1.2.2). Catalysed by phosphoribosylglycinamide formyltransferase 1: A0256_23965.
- 5'-Phosphoribosyl-N-formylglycinamide <=> 2-(Formamido)-N1-(5'-phosphoribosyl)acetamidine. ATP + 5'-Phosphoribosyl-N-formylglycinamide + L-Glutamine + H2O <=> ADP + Orthophosphate + 2-(Formamido)-N1-(5'-phosphoribosyl)acetamidine + L-Glutamate (R04463, EC 6.3.5.3). Catalysed by phosphoribosylformylglycinamidine synthase subunit PurS: A0256_11985; phosphoribosylformylglycinamidine synthase subunit PurQ / glutaminase: A0256_03115; phosphoribosylformylglycinamidine synthase subunit PurL: A0256_18380.
- 2-(Formamido)-N1-(5'-phosphoribosyl)acetamidine <=> Aminoimidazole ribotide. ATP + 2-(Formamido)-N1-(5'-phosphoribosyl)acetamidine <=> ADP + Orthophosphate + Aminoimidazole ribotide (R04208, EC 6.3.3.1). Catalysed by phosphoribosylformylglycinamidine cyclo-ligase: A0256_18415.
- Aminoimidazole ribotide <=> 5-Carboxyamino-1-(5-phospho-D-ribosyl)imidazole. ATP + Aminoimidazole ribotide + HCO3- <=> ADP + Orthophosphate + 5-Carboxyamino-1-(5-phospho-D-ribosyl)imidazole (R07404, EC 6.3.4.18). Catalysed by 5-(carboxyamino)imidazole ribonucleotide synthase: A0256_15690.
- 5-Carboxyamino-1-(5-phospho-D-ribosyl)imidazole <=> 1-(5-Phospho-D-ribosyl)-5-amino-4-imidazolecarboxylate (R07405, EC 5.4.99.18). Catalysed by 5-(carboxyamino)imidazole ribonucleotide mutase: A0256_15685.
- 1-(5-Phospho-D-ribosyl)-5-amino-4-imidazolecarboxylate <=> 1-(5'-Phosphoribosyl)-5-amino-4-(N-succinocarboxamide)-imidazole. ATP + 1-(5-Phospho-D-ribosyl)-5-amino-4-imidazolecarboxylate + L-Aspartate <=> ADP + Orthophosphate + 1-(5'-Phosphoribosyl)-5-amino-4-(N-succinocarboxamide)-imidazole (R04591, EC 6.3.2.6). Catalysed by phosphoribosylaminoimidazole-succinocarboxamide synthase: A0256_19280.
- 1-(5'-Phosphoribosyl)-5-amino-4-(N-succinocarboxamide)-imidazole <=> 1-(5'-Phosphoribosyl)-5-amino-4-imidazolecarboxamide. 1-(5'-Phosphoribosyl)-5-amino-4-(N-succinocarboxamide)-imidazole <=> Fumarate + 1-(5'-Phosphoribosyl)-5-amino-4-imidazolecarboxamide (R04559, EC 4.3.2.2). Catalysed by adenylosuccinate lyase: A0256_19075.
- 1-(5'-Phosphoribosyl)-5-amino-4-imidazolecarboxamide <=> 1-(5'-Phosphoribosyl)-5-formamido-4-imidazolecarboxamide. 10-Formyltetrahydrofolate + 1-(5'-Phosphoribosyl)-5-amino-4-imidazolecarboxamide <=> Tetrahydrofolate + 1-(5'-Phosphoribosyl)-5-formamido-4-imidazolecarboxamide (R04560, EC 2.1.2.3). Catalysed by phosphoribosylaminoimidazolecarboxamide formyltransferase / IMP cyclohydrolase: A0256_23955.
- 2-Octaprenyl-6-methoxy-1,4-benzoquinone <=> 2-Octaprenyl-3-methyl-6-methoxy-1,4-benzoquinone. 2-Octaprenyl-6-methoxy-1,4-benzoquinone + S-Adenosyl-L-methionine <=> 2-Octaprenyl-3-methyl-6-methoxy-1,4-benzoquinone + S-Adenosyl-L-homocysteine (R04990). Catalysed by demethylmenaquinone methyltransferase / 2-methoxy-6-polyprenyl-1,4-benzoquinol methylase: A0256_21925.
- Lathosterol <=> 7-Dehydrocholesterol. Lathosterol + 2 Ferrocytochrome b5 + Oxygen + 2 H+ <=> 7-Dehydrocholesterol + 2 Ferricytochrome b5 + 2 H2O (R07215, EC 1.14.19.20). Catalysed by Delta7-sterol 5-desaturase: A0256_15850.
- dTDP-6-deoxy-beta-L-talose <=> dTDP-L-rhamnose (R10279, EC 5.1.3.25). Catalysed by dTDP-L-rhamnose 4-epimerase: A0256_16670.
- meso-2,3-Butanediol <=> (R)-Acetoin. meso-2,3-Butanediol + NAD+ <=> (R)-Acetoin + NADH + H+ (R10505, EC 1.1.1.-). Catalysed by meso-butanediol dehydrogenase / (S,S)-butanediol dehydrogenase / diacetyl reductase: A0256_14070.
- D-Fructose <=> D-Fructose 6-phosphate. ATP + D-Fructose <=> ADP + D-Fructose 6-phosphate (R00760, EC 2.7.1.4). Catalysed by fructokinase: A0256_01780.
- Sucrose <=> D-Fructose. Sucrose + H2O <=> D-Fructose + D-Glucose (R00801, EC 3.2.1.20). Catalysed by alpha-glucosidase: A0256_01125, A0256_20970.
- (S)-3-Methyl-2-oxopentanoic acid + Enzyme N6-(lipoyl)lysine <=> [Dihydrolipoyllysine-residue (2-methylpropanoyl)transferase] S-(2-methylbutanoyl)dihydrolipoyllysine + CO2 (R04225, EC 1.2.4.4). Catalysed by 2-oxoisovalerate dehydrogenase E1 component: A0256_05320.
- Prephytoene diphosphate <=> all-trans-Phytoene + Diphosphate (R07270, EC 2.5.1.32). Catalysed by 15-cis-phytoene synthase: A0256_10270.
- Episterol + 2 Ferrocytochrome b5 + Oxygen + 2 H+ <=> 5,7,24(28)-Ergostatrienol + 2 Ferricytochrome b5 + 2 H2O (R07505). Catalysed by Delta7-sterol 5-desaturase: A0256_15850.
- Enzyme N6-(dihydrolipoyl)lysine + NAD+ <=> Enzyme N6-(lipoyl)lysine + NADH + H+ (R07618, EC 1.8.1.4). Catalysed by dihydrolipoyl dehydrogenase: A0256_10215, A0256_18430.

Other genes on the map:
- A0256_06155: phosphate acyltransferase [K03621; EC 2.3.1.274]
- A0256_11315: acyltransferase [K12251; EC 3.5.1.53]

Modules complete in this genome:
- Valine/isoleucine biosynthesis, pyruvate => valine / 2-oxobutanoate => isoleucine (M00019)
- Tryptophan biosynthesis, chorismate => tryptophan (M00023)
- C10-C20 isoprenoid biosynthesis, bacteria (M00364)
- Histidine biosynthesis, PRPP => histidine (M00026)
- Threonine biosynthesis, aspartate => homoserine => threonine (M00018)
- Heme biosynthesis, plants and bacteria, glutamate => heme (M00121)
- C5 isoprenoid biosynthesis, non-mevalonate pathway (M00096)
- Lycopene biosynthesis, geranylgeranyl-PP => lycopene (M00097)
- dTDP-L-Rha biosynthesis, Glc-1P => dTDP-L-Rha (M00793)
- Astaxanthin biosynthesis, beta-carotene => astaxanthin (M01044)
